Valine, leucine and isoleucine degradation in Odoribacter splanchnicus DSM 20712
Subsystem of . (ModelSEED/MicrobiomeNotebooks), a genome-scale metabolic model of Odoribacter splanchnicus DSM 20712. It holds 8 reactions and 7 genes.
The model file names no subsystems; reactions are grouped by the subsystem or pathway that their identifiers have in BiGG, VMH, KEGG or MetaCyc, so a group may be only a fragment of its pathway.

reaction | equation | compartment | EC | gene rule | PMID
Propanoyl-CoA:carbon-dioxide ligase (ADP-forming) | ATP + Propionyl-CoA + H2CO3 => ADP + Phosphate + H+ + D-methylmalonyl-CoA | cytosol | 6.4.1.3 | GBBCGM_09065 or GBBCGM_10570 | -
Methylmalonyl-CoA epimerase | L-methylmalonyl-CoA <=> D-methylmalonyl-CoA | cytosol | 5.1.99.1 | GBBCGM_05295 | -
L-Isoleucine:2-oxoglutarate aminotransferase | 2-Oxoglutarate + L-Isoleucine <=> L-Glutamate + 3MOP | cytosol | 2.6.1.42 | GBBCGM_11540 | -
L-Valine:2-oxoglutarate aminotransferase | 2-Oxoglutarate + L-Valine <=> L-Glutamate + 3-Methyl-2-oxobutanoate | cytosol | 2.6.1.42, 2.6.1.6 | GBBCGM_11540 | -
L-Leucine:2-oxoglutarate aminotransferase | 2-Oxoglutarate + L-Leucine <=> L-Glutamate + 4MOP | cytosol | 2.6.1.42, 2.6.1.6, 2.6.1.67 | GBBCGM_11540 | -
(S)-3-Hydroxyisobutyryl-CoA hydro-lyase | H2O + Methacrylyl-CoA <=> (S)-3-Hydroxyisobutyryl-CoA | cytosol | 4.2.1.17 | GBBCGM_16260 | -
(2S,3S)-3-Hydroxy-2-methylbutanoyl-CoA hydro-liase | 2-methyl-3-hydroxy-butyryl-CoA <=> H2O + Tiglyl-CoA | cytosol | 4.2.1.17 | GBBCGM_16260 | -
(R)-Methylmalonyl-CoA CoA-carbonylmutase | Succinyl-CoA => L-methylmalonyl-CoA | cytosol | 5.4.99.2 | GBBCGM_07815 and GBBCGM_07815 and GBBCGM_07820 | -